One subsystem of AGORA2 Enterococcus faecalis SF105, a genome-scale metabolic model of Enterococcus faecalis SF105, version 2.01: 24 reactions and 10 genes.

reaction | equation | compartment | EC | gene rule | PMID
Chorismate pyruvate lyase | chorismate → 4-hydroxybenzoate + Pyruvate | cytosol | 4.1.3.40 | - | -
Hydroxybenzoate octaprenyltransferase | 4-hydroxybenzoate + all-trans-Octaprenyl diphosphate → 3-Octaprenyl-4-hydroxybenzoate + Diphosphate | cytosol | 2.5.1.39 | - | -
Octaprenyl-hydroxybenzoate decarboxylase | 3-Octaprenyl-4-hydroxybenzoate + proton → 2-Octaprenylphenol + Carbon dioxide | cytosol | 4.1.1.- | - | -
2-Octaprenylphenol hydroxylase (anaerobic) | 2-Octaprenylphenol + 2 ATP + 3 Water + Nicotinamide adenine dinucleotide → 2-Octaprenyl-6-hydroxyphenol + 2 ADP + 3 proton + Nicotinamide adenine dinucleotide - reduced + 2 hydrogenphosphate | cytosol | - | - | -
2-octaprenyl-6-hydroxyphenol methylase | 2-Octaprenyl-6-hydroxyphenol + S-Adenosyl-L-methionine → 2-Octaprenyl-6-methoxyphenol + S-Adenosyl-L-homocysteine + proton | cytosol | 2.1.1.222, 2.1.1.64 | - | -
2-octaprenyl-6-methoxyphenol hydroxylase (anaerobic) | 2-Octaprenyl-6-methoxyphenol + 2 ATP + 3 Water + Nicotinamide adenine dinucleotide → 2-Octaprenyl-6-methoxy-1,4-benzoquinol + 2 ADP + 3 proton + Nicotinamide adenine dinucleotide - reduced + 2 hydrogenphosphate | cytosol | 1.14.13.- | - | -
2-Octaprenyl-6-methoxy-benzoquinol methylase | 2-Octaprenyl-6-methoxy-1,4-benzoquinol + S-Adenosyl-L-methionine → 2-Octaprenyl-3-methyl-6-methoxy- 1,4-benzoquinol + S-Adenosyl-L-homocysteine + proton | cytosol | 2.1.1.201 | - | -
2-Octaprenyl-3-methyl-6-methoxy-1,4-benzoquinol hydroxylase (anaerobic) | 2-Octaprenyl-3-methyl-6-methoxy- 1,4-benzoquinol + 2 ATP + 3 Water + Nicotinamide adenine dinucleotide → 2-Octaprenyl-3-methyl-5-hydroxy-6-methoxy-1,4-benzoquinol + 2 ADP + 3 proton + Nicotinamide adenine dinucleotide - reduced + 2 hydrogenphosphate | cytosol | 1.14.13.- | - | -
3-Dimethylubiquinonol 3-methyltransferase | 2-Octaprenyl-3-methyl-5-hydroxy-6-methoxy-1,4-benzoquinol + S-Adenosyl-L-methionine → S-Adenosyl-L-homocysteine + proton + Ubiquinol-8 | cytosol | 2.1.1.64 | - | -
S-adenosylmethione,2-demthylmenaquinone methyltransferase (menaquinone 7) | S-Adenosyl-L-homocysteine + Menaquinol 7 + Nicotinamide adenine dinucleotide phosphate → 2-Demethylmenaquinone 7 + S-Adenosyl-L-methionine + Nicotinamide adenine dinucleotide phosphate - reduced | cytosol | - | - | -
1,4-dihydroxy-2-naphthoate polyprenyltransferase | 2-Demethylmenaquinone 7 + Carbon dioxide + Nicotinamide adenine dinucleotide - reduced + Diphosphate → 1,4-Dihydroxy-2-naphthoate + all-trans-Heptaprenyl diphosphate + Nicotinamide adenine dinucleotide | cytosol | 2.5.1.74 | - | -
1,4-dihydroxy-2-naphthoate octaprenyltransferase | 1,4-Dihydroxy-2-naphthoate + all-trans-Octaprenyl diphosphate → 2-Demethylmenaquinone 8 + Carbon dioxide + proton + Diphosphate | cytosol | - | 1158658.3.632.peg or 1158658.3.2392.peg | -
S-adenosylmethione:2-demthylmenaquinone methyltransferase (menaquinone 8) | 2-Demethylmenaquinone 8 + S-Adenosyl-L-methionine ⇌ S-Adenosyl-L-homocysteine + proton + Menaquinone 8 | cytosol | - | - | -
1,4-dihydroxy-2-naphthoate octaprenyltransferase | 1,4-Dihydroxy-2-naphthoate + proton + all-trans-Octaprenyl diphosphate → 2-Demethylmenaquinol 8 + Carbon dioxide + Diphosphate | cytosol | 2.5.1.74 | - | -
S-adenosylmethione:2-demthylmenaquinole methyltransferase (menaquinone 8) | 2-Demethylmenaquinol 8 + S-Adenosyl-L-methionine → S-Adenosyl-L-homocysteine + proton + Menaquinol 8 | cytosol | 2.1.1.163 | - | -
2 succinyl 6 hydroxy 2 4 cyclohexadiene 1 carboxylate synthase | 2-Oxoglutarate + proton + Isochorismate ⇌ 2-Succinyl-6-hydroxy-2,4-cyclohexadiene-1-carboxylate + Carbon dioxide + Pyruvate | cytosol | 4.2.99.20, 2.2.1.9 | - | -
O-succinylbenzoate-CoA synthase | 2-Succinyl-6-hydroxy-2,4-cyclohexadiene-1-carboxylate → Water + o-Succinylbenzoate | cytosol | 4.2.1.- | 1158658.3.460.peg | -
o-succinylbenzoate-CoA ligase | ATP + Coenzyme A + o-Succinylbenzoate → AMP + Diphosphate + O-Succinylbenzoyl-CoA | cytosol | 6.2.1.26 | 1158658.3.456.peg | -
1,4-dihydroxy-2-naphthoyl-CoA synthase | proton + O-Succinylbenzoyl-CoA → 1,4-Dihydroxy-2-naphthoyl-CoA + Water | cytosol | - | UM9_RS06190 | -
1,4-dihydroxy-2-naphthoyl-CoA hydrolase | 1,4-Dihydroxy-2-naphthoyl-CoA + Water → Coenzyme A + 1,4-Dihydroxy-2-naphthoate + proton | cytosol | - | 1158658.3.454.peg | -
naphthoate synthase | O-Succinylbenzoyl-CoA → Coenzyme A + 1,4-Dihydroxy-2-naphthoate | cytosol | 4.1.3.36 | 1158658.3.455.peg | -
isochorismate synthase | chorismate ⇌ Isochorismate | cytosol | 5.4.99.6 | 1158658.3.457.peg | -
2-succinyl-5-enolpyruvyl-6-hydroxy-3-cyclohexene-1-carboxylic-acid synthase | 2-Oxoglutarate + proton + Isochorismate → 2-Succinyl-5-enolpyruvyl-6-hydroxy-3-cyclohexene-1-carboxylate + Carbon dioxide | cytosol | 2.2.1.9 | 1158658.3.458.peg | -
2-succinyl-6-hydroxy-2,4-cyclohexadiene-1-carboxylate synthase | 2-Succinyl-5-enolpyruvyl-6-hydroxy-3-cyclohexene-1-carboxylate → 2-Succinyl-6-hydroxy-2,4-cyclohexadiene-1-carboxylate + Pyruvate | cytosol | 4.2.99.20 | 1158658.3.459.peg | -

Genes: 1158658.3.632.peg, 1158658.3.2392.peg, UM9_RS06190, 1158658.3.457.peg, 1158658.3.454.peg, 1158658.3.455.peg, 1158658.3.458.peg, 1158658.3.459.peg, 1158658.3.456.peg, 1158658.3.460.peg

Subsystem: Ubiquinone and other terpenoid-quinone biosynthesis